487.3172 (emmamglass/ProbioticsAndWomensHealth): Valine, leucine and isoleucine degradation
Organism: Neisseria meningitidis
13 reactions and 6 genes.
The model file names no subsystems; reactions are grouped by the subsystem or pathway that their identifiers have in BiGG, VMH, KEGG or MetaCyc, so a group may be only a fragment of its pathway.
Identifiers like sphz:E3D81_05400 are KEGG genes, often of other species, which seem to stand in for this genome's matching genes.

- Isovaleryl-CoA + FAD <=> Dimethylacryloyl-CoA + FADH2 in the cytosol. Isovaleryl-Coa Dehydrogenase (EC 1.3.8.4, 1.3.99.10, 1.3.99.3), encoded by sphz:E3D81_05400 or pamn:JCM7685_2177.
- H2O + Dimethylacryloyl-CoA <=> 3-Hydroxyisovaleryl-CoA in the cytosol. Enoyl-Coa Hydratase, 3-Hydroxyisovaleryl-Coa Forming (EC 4.2.1.17), encoded by dex:HWD60_13890.
- Methacrylyl-CoA + H2O <=> (S)-3-Hydroxyisobutyryl-CoA in the cytosol. (S)-3-Hydroxyisobutyryl-CoA hydro-lyase (EC 4.2.1.17), encoded by dex:HWD60_13890.
- 2-methyl-3-hydroxy-butyryl-CoA <=> Tiglyl-CoA + H2O in the cytosol. Unsaturated Acyl-Coa Hydratase (EC 4.2.1.17), encoded by dex:HWD60_13890.
- L-Valine + 2-Oxoglutarate <=> L-Glutamate + 3-Methyl-2-oxobutanoate in the cytosol. Valine Transaminase (EC 2.6.1.42, 2.6.1.6), encoded by nmp:NMBB_0376.
- L-Isoleucine + 2-Oxoglutarate <=> L-Glutamate + 3MOP in the cytosol. Isoleucine Transaminase (EC 2.6.1.42), encoded by nmp:NMBB_0376.
- L-Leucine + 2-Oxoglutarate <=> L-Glutamate + 4MOP in the cytosol. BRANCHED-CHAINAMINOTRANSFERLEU-RXN (EC 2.6.1.42, 2.6.1.6, 2.6.1.67), encoded by nmp:NMBB_0376.
- TPP + 4MOP + H+ <=> 3-Methyl-1-hydroxybutyl-TPP + CO2 in the cytosol. 3-methyl-2-oxobutanoate dehydrogenase, 4-Methyl-2-oxopentanoate transforming (EC 1.2.4.4), encoded by sta:STHERM_c19760.
- 3MOP + TPP + H+ <=> 2-Methyl-1-hydroxybutyl-TPP + CO2 in the cytosol. 3-methyl-2-oxobutanoate dehydrogenase, 3-Methyl-2-oxopentanoate transforming (EC 1.2.4.4), encoded by sta:STHERM_c19760.
- TPP + H+ + 3-Methyl-2-oxobutanoate <=> CO2 + 2-Methyl-1-hydroxypropyl-TPP in the cytosol. 3-methyl-2-oxobutanoate dehydrogenase (EC 1.2.4.4), encoded by sta:STHERM_c19760.
- 2-Methyl-1-hydroxypropyl-TPP + Lipoamide <=> TPP + S-(2-Methylpropionyl)-dihydrolipoamide in the cytosol. 3-methyl-2-oxobutanoate dehydrogenase, 2-Methyl-1-hydroxypropyl-ThPP transforming (EC 1.2.4.4), encoded by sta:STHERM_c19760.
- (2R)-3-hydroxy-2-methylpropanoate + NAD <=> (2S)-2-methyl-3-oxopropanoate + NADH + H+ in the cytosol. 3-Hydroxy-2-methylpropanoate:NAD+ oxidoreductase (EC 1.1.1.31, 1.1.1.35), encoded by nmp:NMBB_1814.
- HMG-CoA <=> 3-Methylglutaconyl-CoA + H2O in the cytosol. (S)-3-Hydroxy-3-Methylglutaryl-Coa Hydro-Lyase (Trans-3-Methylglutaconyl-Coa-Forming) (EC 4.2.1.18), no gene assigned.

Genes: sta:STHERM_c19760, sphz:E3D81_05400, pamn:JCM7685_2177, dex:HWD60_13890, nmp:NMBB_0376, nmp:NMBB_1814